Cardiolipin Biosynthesis CL(a-13:0/i-20:0/i-20:0/i-15:0) (SMP0048093, PW048999)

Organism: Homo sapiens
Category: Disease

Summary:
Cardiolipin (CL) is an important component of the inner mitochondrial membrane where it constitutes about 20% of the total lipid composition. It is essential for the optimal function of numerous enzymes that are involved in mitochondrial energy metabolism. (Wikipedia) Cardiolipin biosynthesis occurs mainly in the mitochondria, but there also exists an alternative synthesis route for CDP-diacylglycerol that takes place in the endoplasmic reticulum. This second route may supplement this pathway. All membrane-localized enzymes are coloured dark green in the image. First, dihydroxyacetone phosphate (or glycerone phosphate) from glycolysis is used by the cytosolic enzyme glycerol-3-phosphate dehydrogenase [NAD(+)] to synthesize sn-glycerol 3-phosphate. Second, the mitochondrial outer membrane enzyme glycerol-3-phosphate acyltransferase esterifies an acyl-group to the sn-1 position of sn-glycerol 3-phosphate to form 1-acyl-sn-glycerol 3-phosphate (lysophosphatidic acid or LPA). Third, the enzyme 1-acyl-sn-glycerol-3-phosphate acyltransferase converts LPA into phosphatidic acid (PA or 1,2-diacyl-sn-glycerol 3-phosphate) by esterifying an acyl-group to the sn-2 position of the glycerol backbone. PA is then transferred to the inner mitochondrial membrane to continue cardiolipin synthesis. Fourth, magnesium-dependent phosphatidate cytidylyltransferase catalyzes the conversion of PA into CDP-diacylglycerol. Fifth, CDP-diacylglycerol--glycerol-3-phosphate 3-phosphatidyltransferase synthesizes phosphatidylglycerophosphate (PGP). Sixth, phosphatidylglycerophosphatase and protein-tyrosine phosphatase dephosphorylates PGP to form phosphatidylglycerol (PG). Last, cardiolipin synthase catalyzes the synthesis of cardiolipin by transferring a phosphatidyl group from a second CDP-diacylglycerol to PG. It requires a divalent metal cation cofactor. Newly synthesized cardiolipins undergo remodeling, a process carried out by the enzyme tafazzin. A mutated tafazzin gene disrupts this post-synthetic remodeling and causes Barth syndrome (BTHS), an X-linked human disease (PMID: 16973164). BTHS patients seem to lack acyl specificity and consequently, many potential cardiolipin species can exist (PMID: 16226238).

Proteins:
Phosphatidate cytidylyltransferase 2 (CDS2, O95674); Cardiolipin synthase (CRLS1, Q9UJA2); CDP-diacylglycerol--glycerol-3-phosphate 3-phosphatidyltransferase, mitochondrial (PGS1, Q32NB8); Glycerol-3-phosphate acyltransferase 1, mitochondrial (GPAM, Q9HCL2); Glycerol-3-phosphate dehydrogenase [NAD(+)], cytoplasmic (GPD1, P21695); Phosphatidylglycerophosphatase and protein-tyrosine phosphatase 1 (PTPMT1, Q8WUK0); 1-acyl-sn-glycerol-3-phosphate acyltransferase epsilon (AGPAT5, Q9NUQ2)

Metabolites:
Anteisotridecanoyl-CoA; CDP-DG(a-13:0/i-20:0); CDP-DG(i-20:0/i-15:0); CL(a-13:0/i-20:0/i-20:0/i-15:0); Coenzyme A; Cytidine monophosphate; Cytidine triphosphate; Dihydroxyacetone phosphate; Glycerol 3-phosphate; Hydrogen Ion; Isoeicosanoyl-CoA; LPA(a-13:0/0:0); NAD; NADH; PA(a-13:0/i-20:0); PG(a-13:0/i-20:0); PGP(a-13:0/i-20:0); Phosphate; Pyrophosphate; Water

Reactions and transport:
1. NADH + Dihydroxyacetone phosphate + Hydrogen Ion => NAD + Glycerol 3-phosphate; catalyst: Glycerol-3-phosphate dehydrogenase [NAD(+)], cytoplasmic (GPD1)
2. Anteisotridecanoyl-CoA + Glycerol 3-phosphate => Coenzyme A + LPA(a-13:0/0:0); catalyst: Glycerol-3-phosphate acyltransferase 1, mitochondrial (GPAM)
3. LPA(a-13:0/0:0) + Isoeicosanoyl-CoA => Coenzyme A + PA(a-13:0/i-20:0); catalyst: 1-acyl-sn-glycerol-3-phosphate acyltransferase epsilon (AGPAT5)
4. Cytidine triphosphate + PA(a-13:0/i-20:0) => CDP-DG(a-13:0/i-20:0) + Pyrophosphate; catalyst: Phosphatidate cytidylyltransferase 2 (CDS2); EC 2.7.7.41
5. CDP-DG(a-13:0/i-20:0) + Glycerol 3-phosphate => Cytidine monophosphate + PGP(a-13:0/i-20:0); catalyst: CDP-diacylglycerol--glycerol-3-phosphate 3-phosphatidyltransferase, mitochondrial (PGS1); EC 2.7.8.5
6. Water + PGP(a-13:0/i-20:0) => PG(a-13:0/i-20:0) + Phosphate; catalyst: Phosphatidylglycerophosphatase and protein-tyrosine phosphatase 1 (PTPMT1)
7. CDP-DG(i-20:0/i-15:0) + PG(a-13:0/i-20:0) => Cytidine monophosphate + CL(a-13:0/i-20:0/i-20:0/i-15:0); catalyst: Cardiolipin synthase (CRLS1)

Linked pathways:
Glycolysis via Dihydroxyacetone phosphate

References:
PMID 16678169, PMID 21173190, PMID 22409430, PMID 18238778, PMID 16460752, PMID 24549054, PMID 7772607, PMID 14702039, PMID 17974005